Metabolic pathways - Corynebacterium freneyi (part 4 of 6)
KEGG pathway cfy01100
Organism: Corynebacterium freneyi (Prokaryotes > Bacteria > Actinomycetota > Corynebacterium)
The steps and any description are KEGG's general ones. This genome's genes are matched to them by orthology.

De novo pyrimidine biosynthesis, glutamine (+ PRPP) => UMP (module M00051, partly present)
1) L-Glutamine <=> Carbamoyl phosphate. 2 ATP + L-Glutamine + HCO3- + H2O <=> 2 ADP + Orthophosphate + L-Glutamate + Carbamoyl phosphate (R00575, EC 6.3.5.5). Catalysed by carbamoyl-phosphate synthase large subunit: carB (I6L56_02400); carbamoyl-phosphate synthase small subunit: carA (I6L56_02395).
2) Carbamoyl phosphate <=> N-Carbamoyl-L-aspartate. Carbamoyl phosphate + L-Aspartate <=> Orthophosphate + N-Carbamoyl-L-aspartate (R01397, EC 2.1.3.2). Catalysed by aspartate carbamoyltransferase catalytic subunit: I6L56_02385.
3) N-Carbamoyl-L-aspartate <=> (S)-Dihydroorotate. (S)-Dihydroorotate + H2O <=> N-Carbamoyl-L-aspartate (R01993, EC 3.5.2.3). Catalysed by dihydroorotase: I6L56_02390.
4) (S)-Dihydroorotate <=> Orotate. (S)-Dihydroorotate + Quinone <=> Orotate + Hydroquinone (R01868, EC 1.3.5.2). Catalysed by dihydroorotate dehydrogenase: I6L56_02775.
5) Orotate + 5-Phospho-alpha-D-ribose 1-diphosphate <=> Orotidine 5'-phosphate. Orotidine 5'-phosphate + Diphosphate <=> Orotate + 5-Phospho-alpha-D-ribose 1-diphosphate (R01870, EC 2.4.2.10). Catalysed by orotate phosphoribosyltransferase: pyrE (I6L56_07705).
6) Orotidine 5'-phosphate <=> UMP. Orotidine 5'-phosphate <=> UMP + CO2 (R00965, EC 4.1.1.23). Catalysed by orotidine-5'-phosphate decarboxylase: pyrF (I6L56_02405).

Thiamine biosynthesis, prokaryotes, AIR (+ DXP/glycine) => TMP/TPP (module M00895, partly present)
1) Sulfur-carrier protein <=> Adenylyl-[sulfur-carrier protein]. Reaction R07459. No gene is listed for this step.
2) Adenylyl-[sulfur-carrier protein] <=> Thiocarboxy-[sulfur-carrier protein]. Reaction R07461. No gene is listed for this step.
3) New starting compound: Glycine <=> Iminoglycine. Glycine + Oxygen <=> Iminoglycine + Hydrogen peroxide (R07463, EC 1.4.3.19). Catalysed by glycine oxidase: thiO (I6L56_07505).
4) 1-Deoxy-D-xylulose 5-phosphate + Iminoglycine + Thiocarboxy-[sulfur-carrier protein] <=> 2-[(2R,5Z)-2-Carboxy-4-methylthiazol-5(2H)-ylidene]ethyl phosphate. 1-Deoxy-D-xylulose 5-phosphate + Iminoglycine + Thiocarboxy-[sulfur-carrier protein] <=> 2-[(2R,5Z)-2-Carboxy-4-methylthiazol-5(2H)-ylidene]ethyl phosphate + Sulfur-carrier protein + 2 H2O (R10247, EC 2.8.1.10). Catalysed by thiazole synthase: I6L56_07495.
5) 2-[(2R,5Z)-2-Carboxy-4-methylthiazol-5(2H)-ylidene]ethyl phosphate <=> 2-(2-Carboxy-4-methylthiazol-5-yl)ethyl phosphate. Reaction R09977. No gene is listed for this step.
6) New starting compound: Aminoimidazole ribotide <=> 4-Amino-2-methyl-5-(phosphooxymethyl)pyrimidine. Aminoimidazole ribotide + S-Adenosyl-L-methionine <=> 4-Amino-2-methyl-5-(phosphooxymethyl)pyrimidine + 5'-Deoxyadenosine + L-Methionine + Formate + CO (R03472, EC 4.1.99.17). Catalysed by phosphomethylpyrimidine synthase: thiC (I6L56_09965).
7) 4-Amino-2-methyl-5-(phosphooxymethyl)pyrimidine <=> 4-Amino-5-hydroxymethyl-2-methylpyrimidine diphosphate. ATP + 4-Amino-2-methyl-5-(phosphooxymethyl)pyrimidine <=> ADP + 4-Amino-5-hydroxymethyl-2-methylpyrimidine diphosphate (R04509, EC 2.7.4.7). Catalysed by hydroxymethylpyrimidine kinase / phosphomethylpyrimidine kinase / thiamine-phosphate diphosphorylase: I6L56_04580.
8) 4-Amino-5-hydroxymethyl-2-methylpyrimidine diphosphate + 2-(2-Carboxy-4-methylthiazol-5-yl)ethyl phosphate <=> Thiamin monophosphate. 4-Amino-5-hydroxymethyl-2-methylpyrimidine diphosphate + 2-(2-Carboxy-4-methylthiazol-5-yl)ethyl phosphate <=> Thiamin monophosphate + Diphosphate + CO2 (R10712, EC 2.5.1.3). Catalysed by thiamine-phosphate pyrophosphorylase: thiE (I6L56_07510); hydroxymethylpyrimidine kinase / phosphomethylpyrimidine kinase / thiamine-phosphate diphosphorylase: I6L56_04580.
9) Thiamin monophosphate <=> Thiamin diphosphate. ATP + Thiamin monophosphate <=> ADP + Thiamin diphosphate (R00617, EC 2.7.4.16). Catalysed by thiamine-monophosphate kinase: I6L56_01190.

Trehalose biosynthesis, D-glucose-1P => trehalose (module M00565, partly present)
1) D-Glucose 1-phosphate <=> ADP-glucose. ATP + D-Glucose 1-phosphate <=> Diphosphate + ADP-glucose (R00948, EC 2.7.7.27). Catalysed by glucose-1-phosphate adenylyltransferase: glgC (I6L56_00180).
2) ADP-glucose <=> Amylose. Reaction R02421. No gene is listed for this step.
3) Amylose <=> Starch (R02110, EC 2.4.1.18). Catalysed by 1,4-alpha-glucan branching enzyme: glgB (I6L56_00600).
4) Starch <=> Maltodextrin. Starch + n H2O <=> (n+1) Maltodextrin (R11261, EC 3.2.1.68). Catalysed by isoamylase: glgX (I6L56_03780).
5) Maltodextrin <=> 1-alpha-D-[(1->4)-alpha-D-Glucosyl](n-1)-alpha-D-glucopyranoside (R01824, EC 5.4.99.15). Catalysed by (1->4)-alpha-D-glucan 1-alpha-D-glucosylmutase: treY (I6L56_03805).
6) 1-alpha-D-[(1->4)-alpha-D-Glucosyl](n-1)-alpha-D-glucopyranoside <=> alpha,alpha-Trehalose. 1-alpha-D-[(1->4)-alpha-D-Glucosyl](n-1)-alpha-D-glucopyranoside + H2O <=> alpha,alpha-Trehalose + Maltodextrin (R11256, EC 3.2.1.141). Catalysed by maltooligosyltrehalose trehalohydrolase: treZ (I6L56_03855).

Arginine biosynthesis, glutamate => acetylcitrulline => arginine (module M00845, partly present)
1) L-Glutamate <=> N-Acetyl-L-glutamate. Acetyl-CoA + L-Glutamate <=> CoA + N-Acetyl-L-glutamate (R00259, EC 2.3.1.1). Catalysed by glutamate N-acetyltransferase / amino-acid N-acetyltransferase: argJ (I6L56_03385); N-acetylglutamate synthase: I6L56_07425.
2) N-Acetyl-L-glutamate <=> N-Acetyl-L-glutamate 5-phosphate. Reaction R02649. No gene is listed for this step.
3) N-Acetyl-L-glutamate 5-phosphate <=> N-Acetyl-L-glutamate 5-semialdehyde. N-Acetyl-L-glutamate 5-semialdehyde + Orthophosphate + NADP+ <=> N-Acetyl-L-glutamate 5-phosphate + NADPH + H+ (R03443, EC 1.2.1.38). Catalysed by N-acetyl-gamma-glutamyl-phosphate reductase: argC (I6L56_03390).
4) N-Acetyl-L-glutamate 5-semialdehyde <=> N-Acetylornithine. N-Acetylornithine + 2-Oxoglutarate <=> N-Acetyl-L-glutamate 5-semialdehyde + L-Glutamate (R02283, EC 2.6.1.11). Catalysed by acetylornithine/N-succinyldiaminopimelate aminotransferase: I6L56_03375.
5) N-Acetylornithine + Carbamoyl phosphate <=> N-Acetyl-L-citrulline. Reaction R07245. No gene is listed for this step.
6) N-Acetyl-L-citrulline <=> L-Citrulline. Reaction R09107. No gene is listed for this step.
7) L-Citrulline + L-Aspartate <=> N-(L-Arginino)succinate. Reaction R01954 (I6L56_03360), as in step 2 of module M00844.
8) N-(L-Arginino)succinate <=> L-Arginine + Fumarate. Reaction R01086 (argH), as in step 3 of module M00844.

Leucine degradation, leucine => acetoacetate + acetyl-CoA (module M00036, partly present)
1) L-Leucine <=> 4-Methyl-2-oxopentanoate. L-Leucine + 2-Oxoglutarate <=> 4-Methyl-2-oxopentanoate + L-Glutamate (R01090, EC 2.6.1.42). Catalysed by branched-chain amino acid aminotransferase: I6L56_04225.
2) 4-Methyl-2-oxopentanoate + Enzyme N6-(lipoyl)lysine => [Dihydrolipoyllysine-residue (2-methylpropanoyl)transferase] S-(3-methylbutanoyl)dihydrolipoyllysine. Reaction R07601 then R07602. No gene is listed for this step.
3) [Dihydrolipoyllysine-residue (2-methylpropanoyl)transferase] S-(3-methylbutanoyl)dihydrolipoyllysine <=> 3-Methylbutanoyl-CoA + Enzyme N6-(dihydrolipoyl)lysine. Reaction R04097. No gene is listed for this step.
4) Enzyme N6-(dihydrolipoyl)lysine <=> Enzyme N6-(lipoyl)lysine. Reaction R07618 (lpdA), as in step 6 of module M00009.
5) From the product of step 3: 3-Methylbutanoyl-CoA <=> 3-Methylcrotonyl-CoA. 3-Methylbutanoyl-CoA + FAD <=> 3-Methylcrotonyl-CoA + FADH2 (R04095, EC 1.3.8.7). Catalysed by acyl-CoA dehydrogenase: I6L56_07185.
6) 3-Methylcrotonyl-CoA <=> 3-Methylglutaconyl-CoA. ATP + 3-Methylcrotonyl-CoA + HCO3- <=> ADP + Orthophosphate + 3-Methylglutaconyl-CoA (R04138, EC 6.4.1.4). Catalysed by 3-methylcrotonyl-CoA carboxylase alpha subunit: I6L56_10885; 3-methylcrotonyl-CoA carboxylase beta subunit: I6L56_10880.
7) 3-Methylglutaconyl-CoA <=> (S)-3-Hydroxy-3-methylglutaryl-CoA. Reaction R02085. No gene is listed for this step.
8) (S)-3-Hydroxy-3-methylglutaryl-CoA <=> Acetoacetate. Reaction R01360. No gene is listed for this step.

Pantothenate biosynthesis, valine/L-aspartate => pantothenate (module M00119, partly present)
1) L-Valine <=> 3-Methyl-2-oxobutanoic acid. Reaction R01214 (I6L56_04225), as in step 5 of module M00019.
2) 3-Methyl-2-oxobutanoic acid <=> 2-Dehydropantoate. 5,10-Methylenetetrahydrofolate + 3-Methyl-2-oxobutanoic acid + H2O <=> Tetrahydrofolate + 2-Dehydropantoate (R01226, EC 2.1.2.11). Catalysed by 3-methyl-2-oxobutanoate hydroxymethyltransferase: panB (I6L56_04400).
3) 2-Dehydropantoate <=> (R)-Pantoate. Reaction R02472. No gene is listed for this step.
4) New starting compound: L-Aspartate <=> beta-Alanine. L-Aspartate <=> beta-Alanine + CO2 (R00489, EC 4.1.1.11). Catalysed by aspartate 1-decarboxylase: I6L56_07230.
5) (R)-Pantoate + beta-Alanine <=> Pantothenate. ATP + (R)-Pantoate + beta-Alanine <=> AMP + Diphosphate + Pantothenate (R02473, EC 6.3.2.1). Catalysed by pantoate--beta-alanine ligase: panC (I6L56_07235).

Fatty acid biosynthesis, initiation (module M00082, partly present)
1) Acetyl-CoA <=> Malonyl-CoA. ATP + Acetyl-CoA + HCO3- <=> ADP + Orthophosphate + Malonyl-CoA (R00742, EC 6.4.1.2). Catalysed by acetyl-CoA/propionyl-CoA/long-chain acyl-CoA carboxylase, biotin carboxylase, biotin carboxyl carrier protein: I6L56_06230.
2) Malonyl-CoA <=> Malonyl-[acyl-carrier protein]. Malonyl-CoA + Acyl-carrier protein <=> CoA + Malonyl-[acyl-carrier protein] (R01626, EC 2.3.1.-). Catalysed by fatty acid synthase, bacteria type: I6L56_11760.
3) From the substrate of step 1: Acetyl-CoA <=> Acetyl-[acyl-carrier protein]. Acetyl-CoA + Acyl-carrier protein <=> CoA + Acetyl-[acyl-carrier protein] (R01624, EC 2.3.1.-). Catalysed by fatty acid synthase, bacteria type: I6L56_11760.
4) Acetyl-[acyl-carrier protein] + Malonyl-[acyl-carrier protein] <=> Acetoacetyl-[acp]. Reaction R04355 (I6L56_11760), as in step 1 of module M00083.

Molybdenum cofactor biosynthesis, GTP => molybdenum cofactor (module M00880, partly present)
1) GTP <=> (8S)-3',8-Cyclo-7,8-dihydroguanosine 5'-triphosphate. GTP + S-Adenosyl-L-methionine + Reduced acceptor <=> (8S)-3',8-Cyclo-7,8-dihydroguanosine 5'-triphosphate + 5'-Deoxyadenosine + L-Methionine + Acceptor (R09394, EC 4.1.99.22). Catalysed by GTP 3',8-cyclase: moaA (I6L56_12125).
2) (8S)-3',8-Cyclo-7,8-dihydroguanosine 5'-triphosphate <=> Precursor Z. (8S)-3',8-Cyclo-7,8-dihydroguanosine 5'-triphosphate + H2O <=> Precursor Z + Diphosphate (R11372, EC 4.6.1.17). Catalysed by cyclic pyranopterin monophosphate synthase: moaC (I6L56_12105).
3) Precursor Z <=> Molybdopterin. Precursor Z + 2 Thiocarboxy-[sulfur-carrier protein] <=> Molybdopterin + 2 Sulfur-carrier protein (R09395, EC 2.8.1.12). Catalysed by molybdopterin synthase catalytic subunit: I6L56_12115.
4) Molybdopterin <=> Adenylated molybdopterin. Reaction R09726. No gene is listed for this step.
5) Adenylated molybdopterin <=> Molybdoenzyme molybdenum cofactor. Adenylated molybdopterin + Molybdate <=> Molybdoenzyme molybdenum cofactor + AMP + H2O (R09735, EC 2.10.1.1). Catalysed by molybdopterin molybdotransferase: I6L56_06030.

Phenylalanine biosynthesis, chorismate => phenylpyruvate => phenylalanine (module M00024, partly present)
1) Chorismate <=> Prephenate (R01715, EC 5.4.99.5). Catalysed by chorismate mutase: I6L56_10745.
2) Prephenate <=> Phenylpyruvate. Prephenate <=> Phenylpyruvate + H2O + CO2 (R01373, EC 4.2.1.51). Catalysed by prephenate dehydratase: pheA (I6L56_08035).
3) Phenylpyruvate <=> L-Phenylalanine. L-Phenylalanine + 2-Oxoglutarate <=> Phenylpyruvate + L-Glutamate (R00694, EC 2.6.1.9). Catalysed by histidinol-phosphate aminotransferase: I6L56_03715, cobC, I6L56_08990.

Tyrosine biosynthesis, chorismate => HPP => tyrosine (module M00025, partly present)
1) Chorismate <=> Prephenate. Reaction R01715 (I6L56_10745), as in step 1 of module M00024.
2) Prephenate <=> 3-(4-Hydroxyphenyl)pyruvate. Prephenate + NAD+ <=> 3-(4-Hydroxyphenyl)pyruvate + CO2 + NADH + H+ (R01728, EC 1.3.1.12). Catalysed by prephenate dehydrogenase: I6L56_09040.
3) 3-(4-Hydroxyphenyl)pyruvate <=> L-Tyrosine. L-Tyrosine + 2-Oxoglutarate <=> 3-(4-Hydroxyphenyl)pyruvate + L-Glutamate (R00734, EC 2.6.1.9). Catalysed by histidinol-phosphate aminotransferase: I6L56_03715, cobC, I6L56_08990.

C10-C20 isoprenoid biosynthesis, bacteria (module M00364, partly present)
1) Dimethylallyl diphosphate + Isopentenyl diphosphate <=> Geranyl diphosphate. Dimethylallyl diphosphate + Isopentenyl diphosphate <=> Diphosphate + Geranyl diphosphate (R01658, EC 2.5.1.1). Catalysed by geranylgeranyl diphosphate synthase, type I: I6L56_04065.
2) Geranyl diphosphate + Isopentenyl diphosphate <=> trans,trans-Farnesyl diphosphate. Geranyl diphosphate + Isopentenyl diphosphate <=> Diphosphate + trans,trans-Farnesyl diphosphate (R02003, EC 2.5.1.10). Catalysed by geranylgeranyl diphosphate synthase, type I: I6L56_04065.
3) trans,trans-Farnesyl diphosphate + Isopentenyl diphosphate <=> Geranylgeranyl diphosphate. trans,trans-Farnesyl diphosphate + Isopentenyl diphosphate <=> Diphosphate + Geranylgeranyl diphosphate (R02061, EC 2.5.1.29). Catalysed by geranylgeranyl diphosphate synthase, type I: I6L56_04065.

Methionine degradation (module M00035, partly present)
1) L-Methionine <=> S-Adenosyl-L-methionine. Orthophosphate + Diphosphate + S-Adenosyl-L-methionine <=> ATP + L-Methionine + H2O (R00177, EC 2.5.1.6). Catalysed by S-adenosylmethionine synthetase: metK (I6L56_02430).
2) S-Adenosyl-L-methionine <=> S-Adenosyl-L-homocysteine. S-Adenosyl-L-methionine + DNA cytosine <=> S-Adenosyl-L-homocysteine + 5-Methylcytosine in DNA (R04858, EC 2.1.1.37). Catalysed by DNA (cytosine-5)-methyltransferase 1: I6L56_00320.
3) S-Adenosyl-L-homocysteine <=> L-Homocysteine. S-Adenosyl-L-homocysteine + H2O <=> Adenosine + L-Homocysteine (R00192, EC 3.13.2.1). Catalysed by adenosylhomocysteinase: ahcY (I6L56_11000).
4) L-Serine + L-Homocysteine <=> L-Cystathionine. Reaction R01290. No gene is listed for this step.

Pyrimidine ribonucleotide biosynthesis, UMP => UDP/UTP,CDP/CTP (module M00052, partly present)
1) UMP <=> UDP. ATP + UMP <=> ADP + UDP (R00158, EC 2.7.4.22). Catalysed by uridylate kinase: pyrH (I6L56_01435).
2) UDP <=> UTP. ATP + UDP <=> ADP + UTP (R00156, EC 2.7.4.6). Catalysed by nucleoside-diphosphate kinase: ndk.
3) UTP <=> CTP. Reaction R00571 or R00573. No gene is listed for this step.
4) CTP <=> CDP. ATP + CDP <=> ADP + CTP (R00570, EC 2.7.4.6). Catalysed by nucleoside-diphosphate kinase: ndk.

C1-unit interconversion, prokaryotes (module M00140, partly present)
1) Tetrahydrofolate <=> 5,10-Methylenetetrahydrofolate. 5,10-Methylenetetrahydrofolate + Glycine + H2O <=> Tetrahydrofolate + L-Serine (R00945, EC 2.1.2.1). Catalysed by glycine hydroxymethyltransferase: I6L56_05280.
2) 5,10-Methylenetetrahydrofolate <=> 5,10-Methenyltetrahydrofolate. 5,10-Methylenetetrahydrofolate + NADP+ <=> 5,10-Methenyltetrahydrofolate + NADPH (R01220, EC 1.5.1.5). Catalysed by methylenetetrahydrofolate dehydrogenase (NADP+) / methenyltetrahydrofolate cyclohydrolase: I6L56_10560.
3) 5,10-Methenyltetrahydrofolate <=> 10-Formyltetrahydrofolate. 5,10-Methenyltetrahydrofolate + H2O <=> 10-Formyltetrahydrofolate + H+ (R01655, EC 3.5.4.9). Catalysed by methylenetetrahydrofolate dehydrogenase (NADP+) / methenyltetrahydrofolate cyclohydrolase: I6L56_10560.
4) 10-Formyltetrahydrofolate <=> Tetrahydrofolate. Reaction R00943. No gene is listed for this step.

Assimilatory sulfate reduction, sulfate => H2S (module M00176, partly present)
1) Sulfate <=> Adenylyl sulfate. ATP + Sulfate <=> Diphosphate + Adenylyl sulfate (R00529, EC 2.7.7.4). Catalysed by sulfate adenylyltransferase subunit 1: I6L56_07570; sulfate adenylyltransferase subunit 2: I6L56_07575.
2) Adenylyl sulfate <=> 3'-Phosphoadenylyl sulfate. Reaction R00509. No gene is listed for this step.
3) 3'-Phosphoadenylyl sulfate <=> Sulfite. Thioredoxin + 3'-Phosphoadenylyl sulfate <=> Thioredoxin disulfide + Sulfite + Adenosine 3',5'-bisphosphate (R02021, EC 1.8.4.8). Catalysed by phosphoadenosine phosphosulfate reductase: I6L56_07580.
4) Sulfite <=> Hydrogen sulfide. Hydrogen sulfide + 6 Oxidized ferredoxin + 3 H2O <=> Sulfite + 6 Reduced ferredoxin + 6 H+ (R00859, EC 1.8.7.1). Catalysed by sulfite reductase (ferredoxin): I6L56_07590.

Isoleucine biosynthesis, pyruvate => 2-oxobutanoate (module M00535, partly present)
1) Pyruvate <=> (R)-2-Methylmalate. Reaction R07399. No gene is listed for this step.
2) (R)-2-Methylmalate <=> 2-Methylmaleate. (R)-2-Methylmalate <=> 2-Methylmaleate + H2O (R03896, EC 4.2.1.35). Catalysed by 3-isopropylmalate/(R)-2-methylmalate dehydratase large subunit: leuC; 3-isopropylmalate/(R)-2-methylmalate dehydratase small subunit: leuD.
3) 2-Methylmaleate <=> D-erythro-3-Methylmalate. 2-Methylmaleate + H2O <=> D-erythro-3-Methylmalate (R03898, EC 4.2.1.35). Catalysed by 3-isopropylmalate/(R)-2-methylmalate dehydratase large subunit: leuC; 3-isopropylmalate/(R)-2-methylmalate dehydratase small subunit: leuD.
4) D-erythro-3-Methylmalate <=> 2-Oxobutanoate. 2-Oxobutanoate + CO2 + NADH + H+ <=> D-erythro-3-Methylmalate + NAD+ (R00994, EC 1.1.1.85). Catalysed by 3-isopropylmalate dehydrogenase: I6L56_00910.

Glycine cleavage system (module M00621, partly present)
1) Glycine + Lipoylprotein <=> [Protein]-S8-aminomethyldihydrolipoyllysine + CO2. Reaction R03425. No gene is listed for this step.
2) [Protein]-S8-aminomethyldihydrolipoyllysine + Tetrahydrofolate <=> Dihydrolipoylprotein + 5,10-Methylenetetrahydrofolate + Ammonia (R04125, EC 2.1.2.10). Catalysed by glycine cleavage system T protein (aminomethyltransferase): gcvT (I6L56_06295).
3) Dihydrolipoylprotein <=> Lipoylprotein. Dihydrolipoylprotein + NAD+ <=> Lipoylprotein + NADH + H+ (R03815, EC 1.8.1.4). Catalysed by dihydrolipoyl dehydrogenase: lpdA.
4) From the substrate of step 2: Glycine + Tetrahydrofolate <=> Ammonia + 5,10-Methylenetetrahydrofolate. Glycine + Tetrahydrofolate + NAD+ <=> 5,10-Methylenetetrahydrofolate + Ammonia + CO2 + NADH + H+ (R01221, EC 1.4.1.27). Catalysed by dihydrolipoyl dehydrogenase: lpdA; glycine cleavage system T protein (aminomethyltransferase): gcvT.

Galactose degradation, Leloir pathway, galactose => alpha-D-glucose-1P (module M00632, partly present)
1) D-Galactose <=> alpha-D-Galactose (R10619, EC 5.1.3.3). Catalysed by aldose 1-epimerase: I6L56_01625.
2) alpha-D-Galactose <=> alpha-D-Galactose 1-phosphate. ATP + alpha-D-Galactose <=> ADP + alpha-D-Galactose 1-phosphate (R01092, EC 2.7.1.6). Catalysed by galactokinase: galK (I6L56_01640), I6L56_04415.
3) alpha-D-Galactose 1-phosphate + UDP-glucose <=> UDP-alpha-D-galactose + D-Glucose 1-phosphate. Reaction R00955. No gene is listed for this step.
4) UDP-alpha-D-galactose <=> UDP-glucose. Reaction R00291 (galE, I6L56_09505), as in step 1 of module M01004.

Thiamine salvage pathway, HMP/HET => TMP (module M00899, partly present)
1) 5-(2-Hydroxyethyl)-4-methylthiazole <=> 4-Methyl-5-(2-phosphooxyethyl)thiazole. Reaction R04448. No gene is listed for this step.
2) New starting compound: 4-Amino-5-hydroxymethyl-2-methylpyrimidine <=> 4-Amino-2-methyl-5-(phosphooxymethyl)pyrimidine. ATP + 4-Amino-5-hydroxymethyl-2-methylpyrimidine <=> ADP + 4-Amino-2-methyl-5-(phosphooxymethyl)pyrimidine (R03471, EC 2.7.1.49). Catalysed by hydroxymethylpyrimidine kinase / phosphomethylpyrimidine kinase / thiamine-phosphate diphosphorylase: I6L56_04580.
3) 4-Amino-2-methyl-5-(phosphooxymethyl)pyrimidine <=> 4-Amino-5-hydroxymethyl-2-methylpyrimidine diphosphate. Reaction R04509 (I6L56_04580), as in step 7 of module M00895.
4) 4-Amino-5-hydroxymethyl-2-methylpyrimidine diphosphate + 4-Methyl-5-(2-phosphooxyethyl)thiazole <=> Thiamin monophosphate. 4-Amino-5-hydroxymethyl-2-methylpyrimidine diphosphate + 4-Methyl-5-(2-phosphooxyethyl)thiazole <=> Diphosphate + Thiamin monophosphate (R03223, EC 2.5.1.3). Catalysed by thiamine-phosphate pyrophosphorylase: thiE; hydroxymethylpyrimidine kinase / phosphomethylpyrimidine kinase / thiamine-phosphate diphosphorylase: I6L56_04580.

Dissimilatory nitrate reduction, nitrate => ammonia (module M00530, partly present)
1) Nitrate <=> Nitrite. Nitrite + Acceptor + H2O <=> Nitrate + Reduced acceptor (R00798, EC 1.7.99.-). Catalysed by nitrate reductase / nitrite oxidoreductase, alpha subunit: I6L56_12085; nitrate reductase / nitrite oxidoreductase, beta subunit: narH (I6L56_12080); nitrate reductase gamma subunit: narI (I6L56_12070). Alternatively: Nitrate + Hydroquinone <=> Nitrite + Quinone + H2O (R09497, EC 1.7.5.1). Catalysed by nitrate reductase / nitrite oxidoreductase, alpha subunit: I6L56_12085; nitrate reductase / nitrite oxidoreductase, beta subunit: narH; nitrate reductase gamma subunit: narI.
2) Nitrite <=> Ammonia. Reaction R00787 or R05712. No gene is listed for this step.

Glycogen degradation, glycogen => glucose-6P (module M00855, partly present)
1) Starch <=> D-Glucose 1-phosphate. Starch + Orthophosphate <=> Amylose + D-Glucose 1-phosphate (R02111, EC 2.4.1.1). Catalysed by glycogen phosphorylase: I6L56_00680, glgP (I6L56_03625); 4-alpha-glucanotransferase: malQ (I6L56_04735).
2) D-Glucose 1-phosphate <=> D-Glucose 6-phosphate (R08639, EC 5.4.2.2). Catalysed by phosphoglucomutase: pgm.

UDP-Xyl/L-Ara biosynthesis, UDP-Glc => UDP-Xyl => UDP-L-Ala (module M00997, partly present)
1) UDP-glucose <=> UDP-glucuronate. UDP-glucose + H2O + 2 NAD+ <=> UDP-glucuronate + 2 NADH + 2 H+ (R00286, EC 1.1.1.22). Catalysed by UDPglucose 6-dehydrogenase: I6L56_07790.
2) UDP-glucuronate <=> UDP-D-xylose. UDP-glucuronate <=> UDP-D-xylose + CO2 (R01384, EC 4.1.1.35). Catalysed by UDP-glucuronate decarboxylase: I6L56_00770.
3) UDP-D-xylose <=> UDP-L-arabinose. Reaction R01473. No gene is listed for this step.

Further reactions
3-Hydroxypropionyl-CoA <=> Propenoyl-CoA. 3-Hydroxypropionyl-CoA <=> Propenoyl-CoA + H2O (R03045, EC 4.2.1.17). Catalysed by enoyl-CoA hydratase: I6L56_06515; 3-hydroxyacyl-CoA dehydrogenase / enoyl-CoA hydratase / 3-hydroxybutyryl-CoA epimerase: I6L56_07860.
OPC8-CoA <=> trans-2-Enoyl-OPC8-CoA. OPC8-CoA + FAD <=> trans-2-Enoyl-OPC8-CoA + FADH2 (R07888, EC 1.3.3.6). Catalysed by acyl-CoA oxidase: I6L56_08750.
OPC6-CoA <=> trans-2-Enoyl-OPC6-CoA. OPC6-CoA + FAD <=> trans-2-Enoyl-OPC6-CoA + FADH2 (R07892, EC 1.3.3.6). Catalysed by acyl-CoA oxidase: I6L56_08750.
OPC4-CoA <=> trans-2-Enoyl-OPC4-CoA. OPC4-CoA + FAD <=> trans-2-Enoyl-OPC4-CoA + FADH2 (R07896, EC 1.3.3.6). Catalysed by acyl-CoA oxidase: I6L56_08750.
(2S)-Ethylmalonyl-CoA <=> (2R)-Ethylmalonyl-CoA (R09979, EC 5.1.99.1). Catalysed by methylmalonyl-CoA/ethylmalonyl-CoA epimerase: mce.
2-Oxoglutarate <=> L-Glutamate. L-Glutamate + NADP+ + H2O <=> 2-Oxoglutarate + Ammonia + NADPH + H+ (R00248, EC 1.4.1.4). Catalysed by glutamate dehydrogenase (NADP+): gdhA (I6L56_03580).
D-Erythrose 4-phosphate + Glycerone phosphate <=> Sedoheptulose 1,7-bisphosphate. Sedoheptulose 1,7-bisphosphate <=> Glycerone phosphate + D-Erythrose 4-phosphate (R01829, EC 4.1.2.13). Catalysed by fructose-bisphosphate aldolase, class I: I6L56_07735.
5'-Methylthioadenosine <=> 5-Methylthio-D-ribose. 5'-Methylthioadenosine + H2O <=> Adenine + 5-Methylthio-D-ribose (R01401, EC 3.2.2.9). Catalysed by adenosylhomocysteine nucleosidase: I6L56_05575.
5'-Methylthioadenosine <=> S-Methyl-5-thio-D-ribose 1-phosphate. 5'-Methylthioadenosine + Orthophosphate <=> Adenine + S-Methyl-5-thio-D-ribose 1-phosphate (R01402, EC 2.4.2.28). Catalysed by purine-nucleoside/S-methyl-5'-thioadenosine phosphorylase / adenosine deaminase: pgeF (I6L56_03970).
Cobalt-sirohydrochlorin <=> Cobalt-factor III. Cobalt-sirohydrochlorin + S-Adenosyl-L-methionine <=> Cobalt-factor III + S-Adenosyl-L-homocysteine (R05808, EC 2.1.1.151). Catalysed by precorrin-2 C20-methyltransferase / precorrin-3B C17-methyltransferase: cobJ.
Cobalt-precorrin 4 <=> Cobalt-precorrin 5A. Cobalt-precorrin 4 + S-Adenosyl-L-methionine <=> Cobalt-precorrin 5A + S-Adenosyl-L-homocysteine (R05810, EC 2.1.1.271). Catalysed by precorrin-4/cobalt-precorrin-4 C11-methyltransferase: cobM.
Cobalt-precorrin 6 <=> Cobalt-dihydro-precorrin 6. Cobalt-precorrin 6 + NADH + H+ <=> Cobalt-dihydro-precorrin 6 + NAD+ (R05812, EC 1.3.1.106). Catalysed by precorrin-6A/cobalt-precorrin-6A reductase: I6L56_02940.
Cobalt-dihydro-precorrin 6 <=> Cobalt-precorrin 7. Cobalt-dihydro-precorrin 6 + S-Adenosyl-L-methionine <=> Cobalt-precorrin 7 + S-Adenosyl-L-homocysteine + CO2 (R07774, EC 2.1.1.196). Catalysed by precorrin-6B C5,15-methyltransferase / cobalt-precorrin-6B C5,C15-methyltransferase: cbiT.
Cobalt-precorrin 7 <=> Cobalt-precorrin 8. Cobalt-precorrin 7 + S-Adenosyl-L-methionine <=> Cobalt-precorrin 8 + S-Adenosyl-L-homocysteine (R07775, EC 2.1.1.289). Catalysed by precorrin-6B C5,15-methyltransferase / cobalt-precorrin-6B C5,C15-methyltransferase: cbiT.
Cobalt-precorrin 8 <=> Cobyrinate (R05814, EC 5.4.99.60). Catalysed by precorrin-8X/cobalt-precorrin-8 methylmutase: I6L56_02950.
Cobyrinate <=> Cob(II)yrinate a,c diamide. Cobyrinate + 2 L-Glutamine + 2 ATP + 2 H2O <=> Cob(II)yrinate a,c diamide + 2 L-Glutamate + 2 ADP + 2 Orthophosphate (R05815, EC 6.3.5.11). Catalysed by cobyrinic acid a,c-diamide synthase: I6L56_01535.
15-cis-Phytoene <=> all-trans-Phytofluene. 15-cis-Phytoene + Acceptor <=> all-trans-Phytofluene + Reduced acceptor (R09692, EC 1.3.99.28, 1.3.99.29, 1.3.99.31). Catalysed by phytoene desaturase: crtI (I6L56_04070).
all-trans-Phytofluene <=> all-trans-zeta-Carotene. all-trans-Phytofluene + Acceptor <=> all-trans-zeta-Carotene + Reduced acceptor (R04787, EC 1.3.99.28, 1.3.99.29, 1.3.99.31). Catalysed by phytoene desaturase: crtI.
all-trans-zeta-Carotene <=> all-trans-Neurosporene. all-trans-zeta-Carotene + Reduced acceptor + Oxygen <=> all-trans-Neurosporene + 2 H2O + Acceptor (R04798, EC 1.3.99.26, 1.3.99.28, 1.3.99.31). Catalysed by phytoene desaturase: crtI.
all-trans-Neurosporene <=> Lycopene. all-trans-Neurosporene + Reduced acceptor + Oxygen <=> Lycopene + Acceptor + 2 H2O (R04800, EC 1.3.99.26, 1.3.99.31). Catalysed by phytoene desaturase: crtI.
Dolichyl phosphate D-mannose + [Protein]-L-serine <=> (Man)1 (Ser/Thr)1. Dolichyl phosphate D-mannose + [Protein]-L-serine <=> Dolichyl phosphate + G13027 (R07620, EC 2.4.1.109). Catalysed by dolichyl-phosphate-mannose-protein mannosyltransferase: I6L56_06000.
5-Oxopentanoate <=> Glutarate. 5-Oxopentanoate + NAD+ + H2O <=> Glutarate + NADH + H+ (R02401, EC 1.2.1.20). Catalysed by succinate-semialdehyde dehydrogenase / glutarate-semialdehyde dehydrogenase: I6L56_05340, I6L56_10735.
D-Glycerate <=> 2-Phospho-D-glycerate. D-Glycerate + ATP <=> 2-Phospho-D-glycerate + ADP (R08572, EC 2.7.1.165). Catalysed by glycerate 2-kinase: I6L56_03590.
3-Ketoglutaryl-[acp] methyl ester <=> 3-Hydroxyglutaryl-[acp] methyl ester. 3-Ketoglutaryl-[acp] methyl ester + NADPH + H+ <=> 3-Hydroxyglutaryl-[acp] methyl ester + NADP+ (R10116, EC 1.1.1.100). Catalysed by 3-oxoacyl-[acyl-carrier protein] reductase: I6L56_06810.
3-Ketopimeloyl-[acp] methyl ester <=> 3-Hydroxypimeloyl-[acp] methyl ester. 3-Ketopimeloyl-[acp] methyl ester + NADPH + H+ <=> 3-Hydroxypimeloyl-[acp] methyl ester + NADP+ (R10120, EC 1.1.1.100). Catalysed by 3-oxoacyl-[acyl-carrier protein] reductase: I6L56_06810.
Guanosine <=> alpha-D-Ribose 1-phosphate. Guanosine + Orthophosphate <=> Guanine + alpha-D-Ribose 1-phosphate (R02147, EC 2.4.2.1). Catalysed by purine-nucleoside/S-methyl-5'-thioadenosine phosphorylase / adenosine deaminase: pgeF.
2-Methoxy-6-all-trans-polyprenyl-1,4-benzoquinol <=> 5-Methoxy-2-methyl-3-(all-trans-polyprenyl)benzene-1,4-diol. S-Adenosyl-L-methionine + 2-Methoxy-6-all-trans-polyprenyl-1,4-benzoquinol <=> S-Adenosyl-L-homocysteine + 5-Methoxy-2-methyl-3-(all-trans-polyprenyl)benzene-1,4-diol (R09737, EC 2.1.1.201). Catalysed by demethylmenaquinone methyltransferase / 2-methoxy-6-polyprenyl-1,4-benzoquinol methylase: I6L56_09860.
2-(1,2-Epoxy-1,2-dihydrophenyl)acetyl-CoA <=> 2-Oxepin-2(3H)-ylideneacetyl-CoA (R09837, EC 5.3.3.18). Catalysed by 2-(1,2-epoxy-1,2-dihydrophenyl)acetyl-CoA isomerase: I6L56_05275.
3-Oxo-5,6-dehydrosuberyl-CoA <=> 5-Carboxy-2-pentenoyl-CoA. 3-Oxo-5,6-dehydrosuberyl-CoA + CoA <=> 5-Carboxy-2-pentenoyl-CoA + Acetyl-CoA (R09839, EC 2.3.1.223). Catalysed by 2-(1,2-epoxy-1,2-dihydrophenyl)acetyl-CoA isomerase: I6L56_05275.
5-Carboxy-2-pentenoyl-CoA <=> (3S)-3-Hydroxyadipyl-CoA. 5-Carboxy-2-pentenoyl-CoA + H2O <=> (3S)-3-Hydroxyadipyl-CoA (R06942, EC 4.2.1.17). Catalysed by enoyl-CoA hydratase: I6L56_06515; 3-hydroxyacyl-CoA dehydrogenase / enoyl-CoA hydratase / 3-hydroxybutyryl-CoA epimerase: I6L56_07860.
(3S)-3-Hydroxyadipyl-CoA <=> 3-Oxoadipyl-CoA. (3S)-3-Hydroxyadipyl-CoA + NAD+ <=> 3-Oxoadipyl-CoA + NADH + H+ (R06941, EC 1.1.1.157, 1.1.1.35). Catalysed by 3-hydroxybutyryl-CoA dehydrogenase: I6L56_04830; 3-hydroxyacyl-CoA dehydrogenase / enoyl-CoA hydratase / 3-hydroxybutyryl-CoA epimerase: I6L56_07860.
Pyruvate <=> L-Alanine. L-Alanine + 2-Oxoglutarate <=> Pyruvate + L-Glutamate (R00258, EC 2.6.1.2). Catalysed by alanine-synthesizing transaminase: I6L56_07780.
(6Z,9Z,12Z,15Z,18Z,21Z)-Tetracosahexaenoyl-CoA => (2E,6Z,9Z,12Z,15Z,18Z,21Z)-Tetracosaheptaenoyl-CoA. (6Z,9Z,12Z,15Z,18Z,21Z)-Tetracosahexaenoyl-CoA + Oxygen <=> (2E,6Z,9Z,12Z,15Z,18Z,21Z)-Tetracosaheptaenoyl-CoA + Hydrogen peroxide (R07934, EC 1.3.3.6). Catalysed by acyl-CoA oxidase: I6L56_08750.
(6Z,9Z,12Z,15Z,18Z)-Tetracosapentaenoyl-CoA => (2E,6Z,9Z,12Z,15Z,18Z)-Tetracosahexaenoyl-CoA. (6Z,9Z,12Z,15Z,18Z)-Tetracosapentaenoyl-CoA + Oxygen <=> (2E,6Z,9Z,12Z,15Z,18Z)-Tetracosahexaenoyl-CoA + Hydrogen peroxide (R07950, EC 1.3.3.6). Catalysed by acyl-CoA oxidase: I6L56_08750.
Anthraniloyl-CoA <=> 2-Methylquinolin-4-ol. Anthraniloyl-CoA + 2 Malonyl-CoA <=> 2-Methylquinolin-4-ol + 3 CO2 + 3 CoA (R12049, EC 2.3.1.-). Catalysed by acyl carrier protein: I6L56_04500.
Indoleglycerol phosphate <=> Indole. Indoleglycerol phosphate <=> Indole + D-Glyceraldehyde 3-phosphate (R02340, EC 4.2.1.20). Catalysed by tryptophan synthase alpha chain: trpA; tryptophan synthase beta chain: trpB; tryptophan synthase beta chain: I6L56_04425.
Acetate <=> Acetyl-CoA. ATP + Acetate + CoA <=> AMP + Diphosphate + Acetyl-CoA (R00235, EC 6.2.1.1). Catalysed by acetyl-CoA synthetase: I6L56_07020.
5,10-Methylenetetrahydrofolate <=> 5-Methyltetrahydrofolate. 5-Methyltetrahydrofolate + NAD+ <=> 5,10-Methylenetetrahydrofolate + NADH + H+ (R07168, EC 1.5.1.54). Catalysed by methylenetetrahydrofolate reductase (NADH): metF (I6L56_04060).
2-Oxo-3-hydroxy-4-phosphobutanoate <=> O-Phospho-4-hydroxy-L-threonine. O-Phospho-4-hydroxy-L-threonine + 2-Oxoglutarate <=> 2-Oxo-3-hydroxy-4-phosphobutanoate + L-Glutamate (R05085, EC 2.6.1.52). Catalysed by phosphoserine aminotransferase: serC.
